Glycerolipid metabolism in Herbaspirillum huttiense
Subsystem of 863372.38 (emmamglass/ProbioticsAndWomensHealth), a genome-scale metabolic model of Herbaspirillum huttiense. It holds 8 reactions and 18 genes.
The model file names no subsystems; reactions are grouped by the subsystem or pathway that their identifiers have in BiGG, VMH, KEGG or MetaCyc, so a group may be only a fragment of its pathway.
Identifiers like msa:Mycsm_04335 are KEGG genes, often of other species, which seem to stand in for this genome's matching genes.

1. Diacylglycerol Acylhydrolase (rxn15536_c), EC 3.1.1.3, 3.1.1.79
   1,2-Diacyl-sn-glycerol + H2O <-> Glyceride + Carboxylic acid + H+  (cytosol)
   Genes: msa:Mycsm_04335 or hhf:E2K99_08745

2. Monoacylglycerol Acylhydrolase (rxn15667_c), EC 3.1.1.23, 3.1.1.79
   H2O + Glyceride <-> Carboxylic acid + H+ + Glycerol  (cytosol)
   Genes: lis:LIL_12806 or laj:A0128_14700

3. ATP:glycerol 3-phosphotransferase (rxn00615_c), EC 2.7.1.30
   Glycerol + ATP <-> ADP + H+ + Glycerol-3-phosphate  (cytosol)
   Genes: hhf:E2K99_04420 or hhf:E2K99_13995

4. Triacylglycerol acylhydrolase (rxn15315_c), EC 3.1.1.3
   Triglyceride + H2O <-> 1,2-Diacyl-sn-glycerol + H+ + Fatty acid  (cytosol)
   Genes: msa:Mycsm_04335 or hhf:E2K99_08745

5. ATP:1,2-diacylglycerol 3-phosphotransferase (rxn06139_c), EC 2.7.1.107
   ATP + 1,2-Diacyl-sn-glycerol <-> ADP + H+ + 1,2-diacyl-sn-glycerol 3-phosphate  (cytosol)
   Genes: pagg:AL522_09610 or aal:EP13_09245 or bcn:Bcen_1660

6. UDPglucose:1,2-diacylglycerol 3-D-glucosyltransferase (rxn06219_c), EC 2.4.1.157, 2.4.1.336
   UDP-glucose + 1,2-Diacyl-sn-glycerol <-> Glcbeta1->3acyl2Gro + UDP  (cytosol)
   Genes: ccx:COCOR_08038 or mko:MKLM6_1824

7. Diglucosyl diacylglycerol synthase (rxn06671_c), EC 2.4.1.-, 2.4.1.315
   UDP-glucose + Glcbeta1->3acyl2Gro <-> Diglucosyl-diacylglycerol + UDP  (cytosol)
   Genes: mko:MKLM6_1824

8. D-Glyceraldehyde:Nad+ Oxidoreductase (rxn32139_c), EC 1.2.1.3
   H2O + NAD + D-Glyceraldehyde -> NADH + 2 H+ + Glycerate  (cytosol)
   Genes: hhf:E2K99_11820 or hhf:E2K99_04265 or hhf:E2K99_05460 or bxe:Bxe_A0172 or rop:ROP_pROB01-04030 or hhf:E2K99_04750 or sld:T261_0279